One subsystem of AGORA 1.03 Trueperella pyogenes MS249, a genome-scale metabolic model of Trueperella pyogenes MS249: 7 reactions and 6 genes.

1. Erythrose 4-phosphate dehydrogenase, EC 1.2.1.72
   D-Erythrose 4-phosphate + Water + Nicotinamide adenine dinucleotide <=> 4-Phospho-D-erythronate + 2 proton + Nicotinamide adenine dinucleotide - reduced  (cytosol)
   Genes: g.215043.CDS.1345

2. Pyridoxine biosynthesis glutamine amidotransferase
   Glyceraldehyde 3-phosphate + L-glutamine + D-ribulose 5-phosphate(2-) => L-glutamate(1-) + 3 Water + proton + hydrogenphosphate + Pyridoxal 5-phosphate  (cytosol)
   Genes: g.215043.CDS.467 or g.215043.CDS.104

3. O-Phospho-4-hydroxy-L-threonine:2-oxoglutarate aminotransferase, EC 2.6.1.52
   L-glutamate(1-) + 2-Oxo-3-hydroxy-4-phosphobutanoate <=> 2-Oxoglutarate + O-Phospho-4-hydroxy-L-threonine  (cytosol)
   Genes: g.215043.CDS.127

4. 4-Hydroxy-L-threonine synthase, EC 4.2.3, 4.2.3.1
   Water + O-Phospho-4-hydroxy-L-threonine => 4-Hydroxy-L-threonine + hydrogenphosphate  (cytosol)
   Genes: g.215043.CDS.454

5. Pyridoxamine Kinase, EC 2.7.1.35
   ATP + Pyridoxamine => ADP + proton + Pyridoxamine 5-phosphate  (cytosol)
   Genes: g.215043.CDS.10

6. Pyridoxal Kinase, EC 2.7.1.35
   ATP + Pyridoxal => ADP + proton + Pyridoxal 5-phosphate  (cytosol)
   Genes: g.215043.CDS.10

7. Pyridoxine Kinase, EC 2.7.1.35
   ATP + Pyridoxine => ADP + proton + Pyridoxine 5-phosphate  (cytosol)
   Genes: g.215043.CDS.10

Genes: g.215043.CDS.454, g.215043.CDS.1345, g.215043.CDS.127, g.215043.CDS.467, g.215043.CDS.104, g.215043.CDS.10

Subsystem: Vitamin B6 metabolism